Cyanoamino acid metabolism - Burkholderia mallei FMH 23344
KEGG pathway bmaf00460
Organism: Burkholderia mallei FMH 23344 (Prokaryotes > Bacteria > Betaproteobacteria > Burkholderia)
Derived from the reference map by orthology, which does not show that the pathway is active here.
Class: Metabolism > Metabolism of other amino acids

[Reactions]
  L-Asparagine => L-Aspartate. L-Asparagine + H2O <=> L-Aspartate + Ammonia (R00485, EC 3.5.1.1). Catalysed by L-asparaginase: DM51_1125; L-asparaginase / beta-aspartyl-peptidase: DM51_4654.
  3-Cyano-L-alanine => gamma-Glutamyl-beta-cyanoalanine. 3-Cyano-L-alanine + L-Glutamate <=> gamma-Glutamyl-beta-cyanoalanine + H2O (R03970, EC 2.3.2.2). Catalysed by gamma-glutamyltranspeptidase / glutathione hydrolase: DM51_47, ggt (DM51_2831), ggt (DM51_4678).
  3-Aminopropiononitrile => gamma-Glutamyl-beta-aminopropiononitrile. 3-Aminopropiononitrile + L-Glutamate <=> gamma-Glutamyl-beta-aminopropiononitrile + H2O (R03971, EC 2.3.2.2). Catalysed by gamma-glutamyltranspeptidase / glutathione hydrolase: DM51_47, ggt.
  Dhurrin => (S)-4-Hydroxymandelonitrile. Dhurrin + H2O <=> (S)-4-Hydroxymandelonitrile + beta-D-Glucose (R10035, EC 3.2.1.21). Catalysed by beta-glucosidase: DM51_3368, DM51_3369.
  Glycine <=> L-Serine. 5,10-Methylenetetrahydrofolate + Glycine + H2O <=> Tetrahydrofolate + L-Serine (R00945, EC 2.1.2.1). Catalysed by glycine hydroxymethyltransferase: DM51_1733, glyA2 (DM51_4196).
  Prunasin => Mandelonitrile. Prunasin + H2O <=> Mandelonitrile + D-Glucose (R02558, EC 3.2.1.21). Catalysed by beta-glucosidase: DM51_3368, DM51_3369.
  Amygdalin => Prunasin. Prunasin + D-Glucose <=> Amygdalin + H2O (R02985, EC 3.2.1.21). Catalysed by beta-glucosidase: DM51_3368, DM51_3369.
  Lotaustralin => (2R)-2-Hydroxy-2-methylbutanenitrile. Lotaustralin + H2O <=> (2R)-2-Hydroxy-2-methylbutanenitrile + beta-D-Glucose (R10039, EC 3.2.1.21). Catalysed by beta-glucosidase: DM51_3368, DM51_3369.
  Linamarin => Acetone cyanohydrin. Linamarin + H2O <=> Acetone cyanohydrin + beta-D-Glucose (R10040, EC 3.2.1.21). Catalysed by beta-glucosidase: DM51_3368, DM51_3369.
